Pathway: Fructose and mannose metabolism - Listeria monocytogenes HCC23 (serotype 4a)
KEGG pathway lmh00051
Organism: Listeria monocytogenes HCC23 (serotype 4a) (Prokaryotes > Bacteria > Bacilli > Listeria)
The steps and any description are KEGG's general ones. This genome's genes are matched to them by orthology.
Class: Metabolism > Carbohydrate metabolism

GDP-Man biosynthesis, Fru-6P => GDP-Man (module M01000, partly present):
Step 1: D-Fructose 6-phosphate <=> D-Mannose 6-phosphate. D-Mannose 6-phosphate <=> D-Fructose 6-phosphate (R00772, EC 5.3.1.8). Catalysed by mannose-6-phosphate isomerase: manA (LMHCC_0436).
Step 2: D-Mannose 6-phosphate <=> D-Mannose 1-phosphate (R01818, EC 5.4.2.8). Catalysed by phosphomannomutase: LMHCC_1763.
Step 3: D-Mannose 1-phosphate => GDP-mannose. Reaction R00885. No gene is listed for this step.

Further reactions:
* D-Fructose => D-Fructose 6-phosphate. ATP + D-Fructose <=> ADP + D-Fructose 6-phosphate (R00760, EC 2.7.1.4). Catalysed by fructokinase: LMHCC_1814.
* D-Fructose 6-phosphate => D-Fructose 1,6-bisphosphate. ATP + D-Fructose 6-phosphate <=> ADP + D-Fructose 1,6-bisphosphate (R00756, EC 2.7.1.11). Catalysed by 6-phosphofructokinase 1: pfkA (LMHCC_0998).
* D-Fructose 1,6-bisphosphate => D-Fructose 6-phosphate. D-Fructose 1,6-bisphosphate + H2O <=> D-Fructose 6-phosphate + Orthophosphate (R00762, EC 3.1.3.11). Catalysed by fructose-1,6-bisphosphatase III: fbp (LMHCC_1800).
* D-Fructose 1,6-bisphosphate <=> D-Glyceraldehyde 3-phosphate. D-Fructose 1,6-bisphosphate <=> Glycerone phosphate + D-Glyceraldehyde 3-phosphate (R01068, EC 4.1.2.13). Catalysed by fructose-bisphosphate aldolase, class II: LMHCC_0411, LMHCC_0412, LMHCC_2273.
* D-Glyceraldehyde 3-phosphate <=> Glycerone phosphate (R01015, EC 5.3.1.1). Catalysed by triosephosphate isomerase (TIM): tpiA (LMHCC_0143), tpiA (LMHCC_2288).
* D-Fructose 1-phosphate <=> Glycerone phosphate + D-Glyceraldehyde (R02568, EC 4.1.2.13). Catalysed by fructose-bisphosphate aldolase, class II: LMHCC_0411, LMHCC_0412, LMHCC_2273.
* D-Fructose 1-phosphate => D-Fructose 1,6-bisphosphate. ATP + D-Fructose 1-phosphate <=> ADP + D-Fructose 1,6-bisphosphate (R13203, EC 2.7.1.56). Catalysed by 1-phosphofructokinase: pfkB (LMHCC_0270), pfkB (LMHCC_0454).
* D-Fructose => D-Fructose 1-phosphate. Protein N(pi)-phospho-L-histidine + D-Fructose <=> Protein histidine + D-Fructose 1-phosphate (R03232, EC 2.7.1.202). Catalysed by fructose PTS system EIIA component: LMHCC_0408, LMHCC_2213, LMHCC_2238, LMHCC_2275; fructose PTS system EIIB component: PTS system (LMHCC_2237), LMHCC_0409, LMHCC_2212; fructose PTS system EIIBC or EIIC component: LMHCC_2211, PTS system (LMHCC_2236), LMHCC_0271, LMHCC_0410, LMHCC_2800, LMHCC_2274.
* D-Mannose => D-Mannose 6-phosphate. Protein N(pi)-phospho-L-histidine + D-Mannose <=> Protein histidine + D-Mannose 6-phosphate (R02630, EC 2.7.1.191). Catalysed by mannose PTS system EIIA component: LMHCC_1850, LMHCC_0563, LMHCC_2643; mannose PTS system EIIAB component: LMHCC_2532; mannose PTS system EIIC component: LMHCC_1852, LMHCC_2641, LMHCC_2531; mannose PTS system EIID component: LMHCC_1853, LMHCC_2640, LMHCC_2530.
* L-Rhamnose <=> L-Rhamnulose (R02437, EC 5.3.1.14). Catalysed by L-rhamnose isomerase: rhaA (LMHCC_2673).
* L-Rhamnulose => L-Rhamnulose 1-phosphate. ATP + L-Rhamnulose <=> ADP + L-Rhamnulose 1-phosphate (R03014, EC 2.7.1.5). Catalysed by rhamnulokinase: rhaB (LMHCC_2672).
* L-Rhamnulose 1-phosphate => (S)-Lactaldehyde + Glycerone phosphate. L-Rhamnulose 1-phosphate <=> Glycerone phosphate + (S)-Lactaldehyde (R02263, EC 4.1.2.19). Catalysed by rhamnulose-1-phosphate aldolase: rhaD (LMHCC_2674).
* D-Sorbitol <=> D-Fructose. D-Sorbitol + NAD+ <=> D-Fructose + NADH + H+ (R00875, EC 1.1.1.14). Catalysed by L-iditol 2-dehydrogenase: LMHCC_2134, LMHCC_2870, LMHCC_2871.
* D-Sorbitol => Sorbitol 6-phosphate. Protein N(pi)-phospho-L-histidine + D-Sorbitol <=> Protein histidine + Sorbitol 6-phosphate (R05820, EC 2.7.1.198). Catalysed by glucitol/sorbitol PTS system EIIA component: LMHCC_2089; glucitol/sorbitol PTS system EIIB component: LMHCC_2088; glucitol/sorbitol PTS system EIIC component: LMHCC_2087.
* L-Fuculose 1-phosphate => (S)-Lactaldehyde + Glycerone phosphate. L-Fuculose 1-phosphate <=> Glycerone phosphate + (S)-Lactaldehyde (R02262, EC 4.1.2.17). Catalysed by L-fuculose-phosphate aldolase: LMHCC_0455.
* D-Allose 6-phosphate <=> D-Allulose 6-phosphate (R09030, EC 5.3.1.6). Catalysed by ribose 5-phosphate isomerase B: rpiB (LMHCC_2289), rpiB (LMHCC_2862), rpiB (LMHCC_2872), rpiB (LMHCC_2142).
* Mannitol => D-Mannitol 1-phosphate. Protein N(pi)-phospho-L-histidine + Mannitol <=> Protein histidine + D-Mannitol 1-phosphate (R02704, EC 2.7.1.197). Catalysed by mannitol PTS system EIIA component: LMHCC_2728; mannitol PTS system EIICBA or EIICB component: LMHCC_2726.
